One subsystem of AGORA2 Ruminiclostridium thermocellum DSM 2360, a genome-scale metabolic model of Ruminiclostridium thermocellum DSM 2360, version 2.01: 109 reactions and 13 genes.

- 2-methylpropionyl-ACP,isobutyryl-ACP + H+ + Malonyl-[acyl-carrier protein] → 4-methyl-3-oxo-pentanoyl-ACP + acyl carrier protein + CO2 in the cytosol. 2-methylpropionyl-ACPmalonyl-[acyl-carrier-protein] C-acyltransferase (decarboxylating) (EC 2.3.1.41), encoded by (LQRI_RS10685 or LQRI_RS06525 or LQRI_RS10695) and LQRI_RS06545.
- 4-methyl-3-oxo-pentanoyl-ACP + H+ + NADPH ⇌ 4-methyl-3-hydroxy-pentanoyl-ACP + NADP+ in the cytosol. 4-methyl-3-oxo-pentanoyl-ACPNADP+ oxidoreductase (EC 1.1.1.100), encoded by LQRI_RS06535 or LQRI_RS04215.
- 3-methylbutanoyl-ACP,isovaleryl-ACP + H+ + Malonyl-[acyl-carrier protein] → 5-methyl-3-oxo-hexanoyl-ACP + acyl carrier protein + CO2 in the cytosol. 3-methylbutanoyl-ACPmalonyl-[acyl-carrier-protein] C-acyltransferase (decarboxylating) (EC 2.3.1.41), encoded by (LQRI_RS06525 or LQRI_RS10685 or LQRI_RS10695) and LQRI_RS06545.
- 5-methyl-3-oxo-hexanoyl-ACP + H+ + NADPH ⇌ 5-methyl-3-hydroxy-hexanoyl-ACP + NADP+ in the cytosol. 5-methyl-3-oxo-hexanoyl-ACPNADP+ oxidoreductase (EC 1.1.1.100), encoded by LQRI_RS06535 or LQRI_RS04215.
- 5-methyl-3-hydroxy-hexanoyl-ACP → 5-methyl-trans-hex-2-enoyl-ACP + H2O in the cytosol. 5-methyl-3-hydroxy-hexanoyl-ACP hydro-lyase (EC 4.2.1.59), no gene assigned.
- 5-methyl-trans-hex-2-enoyl-ACP + H+ + NADH → 5-methyl-hexanoyl-ACP + NAD+ in the cytosol. 5-methyl-trans-hex-2-enoyl-ACPNAD+ oxidoreductase (A-specific) (EC 1.3.1.9), encoded by LQRI_RS03735.
- 5-methyl-hexanoyl-ACP + H+ + Malonyl-[acyl-carrier protein] → 7-methyl-3-oxo-octanoyl-ACP + acyl carrier protein + CO2 in the cytosol. 5-methyl-hexanoyl-ACPmalonyl-[acyl-carrier-protein] C-acyltransferase (decarboxylating) (EC 2.3.1.41), encoded by LQRI_RS06545 and (LQRI_RS10685 or LQRI_RS06525 or LQRI_RS10695).
- 7-methyl-3-oxo-octanoyl-ACP + H+ + NADPH ⇌ 7-methyl-3-hydroxy-octanoyl-ACP + NADP+ in the cytosol. 7-methyl-3-oxo-octanoyl-ACPNADP+ oxidoreductase (EC 1.1.1.100), encoded by LQRI_RS04215 or LQRI_RS06535.
- 7-methyl-3-hydroxy-octanoyl-ACP → 7-methyl-trans-oct-2-enoyl-ACP + H2O in the cytosol. 7-methyl-3-hydroxy-octanoyl-ACP hydro-lyase (EC 4.2.1.59), no gene assigned.
- 7-methyl-trans-oct-2-enoyl-ACP + H+ + NADH → 7-methyl-octanoyl-ACP + NAD+ in the cytosol. 7-methyl-trans-oct-2-enoyl-ACPNAD+ oxidoreductase (A-specific) (EC 1.3.1.9), encoded by LQRI_RS03735.
- 7-methyl-octanoyl-ACP + H+ + Malonyl-[acyl-carrier protein] → 9-methyl-3-oxo-decanoyl-ACP + acyl carrier protein + CO2 in the cytosol. 7-methyl-octanoyl-ACPmalonyl-[acyl-carrier-protein] C-acyltransferase (decarboxylating) (EC 2.3.1.41), encoded by LQRI_RS06545 and (LQRI_RS10685 or LQRI_RS06525 or LQRI_RS10695).
- 9-methyl-3-oxo-decanoyl-ACP + H+ + NADPH ⇌ 9-methyl-3-hydroxy-decanoyl-ACP + NADP+ in the cytosol. 9-methyl-3-oxo-decanoyl-ACPNADP+ oxidoreductase (EC 1.1.1.100), encoded by LQRI_RS06535 or LQRI_RS04215.
- 9-methyl-3-hydroxy-decanoyl-ACP → 9-methyl-trans-dec-2-enoyl-ACP + H2O in the cytosol. 9-methyl-3-hydroxy-decanoyl-ACP hydro-lyase (EC 4.2.1.59), no gene assigned.
- 9-methyl-trans-dec-2-enoyl-ACP + H+ + NADH → 9-methyl-decanoyl-ACP + NAD+ in the cytosol. 9-methyl-trans-dec-2-enoyl-ACPNAD+ oxidoreductase (A-specific) (EC 1.3.1.9), encoded by LQRI_RS03735.
- 9-methyl-decanoyl-ACP + H+ + Malonyl-[acyl-carrier protein] → 11-methyl-3-oxo-dodecanoyl-ACP + acyl carrier protein + CO2 in the cytosol. 9-methyl-decanoyl-ACPmalonyl-[acyl-carrier-protein] C-acyltransferase (decarboxylating) (EC 2.3.1.41), encoded by LQRI_RS06545 and (LQRI_RS10695 or LQRI_RS10685 or LQRI_RS06525).
- 11-methyl-3-oxo-dodecanoyl-ACP + H+ + NADPH ⇌ 11-methyl-3-hydroxy-dodecanoyl-ACP + NADP+ in the cytosol. 11-methyl-3-oxo-dodecanoyl-ACPNADP+ oxidoreductase (EC 1.1.1.100), encoded by LQRI_RS04215 or LQRI_RS06535.
- 11-methyl-3-hydroxy-dodecanoyl-ACP → 11-methyl-trans-dodec-2-enoyl-ACP + H2O in the cytosol. 11-methyl-3-hydroxy-dodecanoyl-ACP hydro-lyase (EC 4.2.1.59), no gene assigned.
- 11-methyl-trans-dodec-2-enoyl-ACP + H+ + NADH → 11-methyl-dodecanoyl-ACP + NAD+ in the cytosol. 11-methyl-trans-dodec-2-enoyl-ACPNAD+ oxidoreductase (A-specific) (EC 1.3.1.9), encoded by LQRI_RS03735.
- 11-methyl-dodecanoyl-ACP + H+ + Malonyl-[acyl-carrier protein] → 13-methyl-3-oxo-tetra-decanoyl-ACP + acyl carrier protein + CO2 in the cytosol. 11-methyl-dodecanoyl-ACPmalonyl-[acyl-carrier-protein] C-acyltransferase (decarboxylating) (EC 2.3.1.41), encoded by (LQRI_RS10685 or LQRI_RS06525 or LQRI_RS10695) and LQRI_RS06545.
- 13-methyl-3-oxo-tetra-decanoyl-ACP + H+ + NADPH ⇌ 13-methyl-3-hydroxy-tetra-decanoyl-ACP + NADP+ in the cytosol. 13-methyl-3-oxo-tetra-decanoyl-ACPNADP+ oxidoreductase (EC 1.1.1.100), encoded by LQRI_RS04215 or LQRI_RS06535.
- 13-methyl-3-hydroxy-tetra-decanoyl-ACP → 13-methyl-trans-tetra-dec-2-enoyl-ACP + H2O in the cytosol. 13-methyl-3-hydroxy-tetra-decanoyl-ACP hydro-lyase (EC 4.2.1.59), no gene assigned.
- 13-methyl-trans-tetra-dec-2-enoyl-ACP + H+ + NADH → 13-methyl-tetra-decanoyl-ACP + NAD+ in the cytosol. 13-methyl-trans-tetra-dec-2-enoyl-ACPNAD+ oxidoreductase (A-specific) (EC 1.3.1.9), encoded by LQRI_RS03735.
- 13-methyl-tetra-decanoyl-ACP + H+ + Malonyl-[acyl-carrier protein] → 15-methyl-3-oxo-hexa-decanoyl-ACP + acyl carrier protein + CO2 in the cytosol. 13-methyl-tetra-decanoyl-ACPmalonyl-[acyl-carrier-protein] C-acyltransferase (decarboxylating) (EC 2.3.1.41), encoded by (LQRI_RS10685 or LQRI_RS06525 or LQRI_RS10695) and LQRI_RS06545.
- 15-methyl-3-oxo-hexa-decanoyl-ACP + H+ + NADPH ⇌ 15-methyl-3-hydroxy-hexa-decanoyl-ACP + NADP+ in the cytosol. 15-methyl-3-oxo-hexa-decanoyl-ACPNADP+ oxidoreductase (EC 1.1.1.100), encoded by LQRI_RS04215 or LQRI_RS06535.
- 15-methyl-3-hydroxy-hexa-decanoyl-ACP → 15-methyl-trans-hexa-dec-2-enoyl-ACP + H2O in the cytosol. 15-methyl-3-hydroxy-hexa-decanoyl-ACP hydro-lyase (EC 4.2.1.59), no gene assigned.
- 15-methyl-trans-hexa-dec-2-enoyl-ACP + H+ + NADH → 15-methyl-hexa-decanoyl-ACP + NAD+ in the cytosol. 15-methyl-trans-hexa-dec-2-enoyl-ACPNAD+ oxidoreductase (A-specific) (EC 1.3.1.9), encoded by LQRI_RS03735.
- 2-methylbutanoyl-ACP,2-methylbutyryl-ACP + H+ + Malonyl-[acyl-carrier protein] → 4-methyl-3-oxo-hexanoyl-ACP + acyl carrier protein + CO2 in the cytosol. 4-methyl-3-oxo-hexanoyl-ACPmalonyl-[acyl-carrier-protein] C-acyltransferase (decarboxylating) (EC 2.3.1.41), encoded by (LQRI_RS10695 or LQRI_RS06525 or LQRI_RS10685) and LQRI_RS06545.
- 4-methyl-3-oxo-hexanoyl-ACP + H+ + NADPH ⇌ 4-methyl-3-hydroxy-hexanoyl-ACP + NADP+ in the cytosol. 4-methyl-3-oxo-hexanoyl-ACPNADP+ oxidoreductase (EC 1.1.1.100), encoded by LQRI_RS06535 or LQRI_RS04215.
- 4-methyl-3-hydroxy-hexanoyl-ACP → 4-methyl-trans-hex-2-enoyl-ACP + H2O in the cytosol. 4-methyl-3-hydroxy-hexanoyl-ACP hydro-lyase (EC 4.2.1.59), no gene assigned.
- 4-methyl-trans-hex-2-enoyl-ACP + H+ + NADH → 4-methyl-hexanoyl-ACP + NAD+ in the cytosol. 4-methyl-trans-hex-2-enoyl-ACPNAD+ oxidoreductase (A-specific) (EC 1.3.1.9), encoded by LQRI_RS03735.
- 4-methyl-hexanoyl-ACP + H+ + Malonyl-[acyl-carrier protein] → 6-methyl-3-oxo-octanoyl-ACP + acyl carrier protein + CO2 in the cytosol. 4-methyl-hexanoyl-ACPmalonyl-[acyl-carrier-protein] C-acyltransferase (decarboxylating) (EC 2.3.1.41), encoded by LQRI_RS06545 and (LQRI_RS10695 or LQRI_RS10685 or LQRI_RS06525).
- 6-methyl-3-oxo-octanoyl-ACP + H+ + NADPH ⇌ 6-methyl-3-hydroxy-octanoyl-ACP + NADP+ in the cytosol. 6-methyl-3-oxo-octanoyl-ACPNADP+ oxidoreductase (EC 1.1.1.100), encoded by LQRI_RS04215 or LQRI_RS06535.
- 6-methyl-3-hydroxy-octanoyl-ACP → 6-methyl-trans-oct-2-enoyl-ACP + H2O in the cytosol. 6-methyl-3-hydroxy-octanoyl-ACP hydro-lyase (EC 4.2.1.59), no gene assigned.
- 6-methyl-trans-oct-2-enoyl-ACP + H+ + NADH → 6-methyl-octanoyl-ACP + NAD+ in the cytosol. 6-methyl-trans-oct-2-enoyl-ACPNAD+ oxidoreductase (A-specific) (EC 1.3.1.9), encoded by LQRI_RS03735.
- 6-methyl-octanoyl-ACP + H+ + Malonyl-[acyl-carrier protein] → 8-methyl-3-oxo-decanoyl-ACP + acyl carrier protein + CO2 in the cytosol. 6-methyl-octanoyl-ACPmalonyl-[acyl-carrier-protein] C-acyltransferase (decarboxylating) (EC 2.3.1.41), encoded by (LQRI_RS10695 or LQRI_RS10685 or LQRI_RS06525) and LQRI_RS06545.
- 8-methyl-3-oxo-decanoyl-ACP + H+ + NADPH ⇌ 8-methyl-3-hydroxy-decanoyl-ACP + NADP+ in the cytosol. 8-methyl-3-oxo-decanoyl-ACPNADP+ oxidoreductase (EC 1.1.1.100), encoded by LQRI_RS06535 or LQRI_RS04215.
- 8-methyl-3-hydroxy-decanoyl-ACP → 8-methyl-trans-dec-2-enoyl-ACP + H2O in the cytosol. 8-methyl-3-hydroxy-decanoyl-ACP hydro-lyase (EC 4.2.1.59), no gene assigned.
- 8-methyl-trans-dec-2-enoyl-ACP + H+ + NADH → 8-methyl-decanoyl-ACP + NAD+ in the cytosol. 8-methyl-trans-dec-2-enoyl-ACPNAD+ oxidoreductase (A-specific) (EC 1.3.1.9), encoded by LQRI_RS03735.
- 8-methyl-decanoyl-ACP + H+ + Malonyl-[acyl-carrier protein] → 10-methyl-3-oxo-dodecanoyl-ACP + acyl carrier protein + CO2 in the cytosol. 8-methyl-decanoyl-ACPmalonyl-[acyl-carrier-protein] C-acyltransferase (decarboxylating) (EC 2.3.1.41), encoded by LQRI_RS06545 and (LQRI_RS10695 or LQRI_RS10685 or LQRI_RS06525).
- 10-methyl-3-oxo-dodecanoyl-ACP + H+ + NADPH ⇌ 10-methyl-3-hydroxy-dodecanoyl-ACP + NADP+ in the cytosol. 10-methyl-3-oxo-dodecanoyl-ACPNADP+ oxidoreductase (EC 1.1.1.100), encoded by LQRI_RS04215 or LQRI_RS06535.
- 10-methyl-3-hydroxy-dodecanoyl-ACP → 10-methyl-trans-dodec-2-enoyl-ACP + H2O in the cytosol. 10-methyl-3-hydroxy-dodecanoyl-ACP hydro-lyase (EC 4.2.1.59), no gene assigned.
- 10-methyl-trans-dodec-2-enoyl-ACP + H+ + NADH → 10-methyl-dodecanoyl-ACP + NAD+ in the cytosol. 10-methyl-trans-dodec-2-enoyl-ACPNAD+ oxidoreductase (A-specific) (EC 1.3.1.9), encoded by LQRI_RS03735.
- 10-methyl-dodecanoyl-ACP + H+ + Malonyl-[acyl-carrier protein] → 12-methyl-3-oxo-tetra-decanoyl-ACP + acyl carrier protein + CO2 in the cytosol. 10-methyl-dodecanoyl-ACPmalonyl-[acyl-carrier-protein] C-acyltransferase (decarboxylating) (EC 2.3.1.41), encoded by LQRI_RS06545 and (LQRI_RS06525 or LQRI_RS10685 or LQRI_RS10695).
- 12-methyl-3-oxo-tetra-decanoyl-ACP + H+ + NADPH ⇌ 12-methyl-3-hydroxy-tetra-decanoyl-ACP + NADP+ in the cytosol. 12-methyl-3-oxo-tetra-decanoyl-ACPNADP+ oxidoreductase (EC 1.1.1.100), encoded by LQRI_RS06535 or LQRI_RS04215.
- 12-methyl-3-hydroxy-tetra-decanoyl-ACP → 12-methyl-trans-tetra-dec-2-enoyl-ACP + H2O in the cytosol. 12-methyl-3-hydroxy-tetra-decanoyl-ACP hydro-lyase (EC 4.2.1.59), no gene assigned.
- 12-methyl-trans-tetra-dec-2-enoyl-ACP + H+ + NADH → 12-methyl-tetra-decanoyl-ACP + NAD+ in the cytosol. 12-methyl-trans-tetra-dec-2-enoyl-ACPNAD+ oxidoreductase (A-specific) (EC 1.3.1.9), encoded by LQRI_RS03735.
- 12-methyl-tetra-decanoyl-ACP + H+ + Malonyl-[acyl-carrier protein] → 14-methyl-3-oxo-hexa-decanoyl-ACP + acyl carrier protein + CO2 in the cytosol. 12-methyl-tetra-decanoyl-ACPmalonyl-[acyl-carrier-protein] C-acyltransferase (decarboxylating) (EC 2.3.1.41), encoded by LQRI_RS06545 and (LQRI_RS10685 or LQRI_RS06525 or LQRI_RS10695).
- 14-methyl-3-oxo-hexa-decanoyl-ACP + H+ + NADPH ⇌ 14-methyl-3-hydroxy-hexa-decanoyl-ACP + NADP+ in the cytosol. 14-methyl-3-oxo-hexa-decanoyl-ACPNADP+ oxidoreductase (EC 1.1.1.100), encoded by LQRI_RS06535 or LQRI_RS04215.
- 14-methyl-3-hydroxy-hexa-decanoyl-ACP → 14-methyl-trans-hexa-dec-2-enoyl-ACP + H2O in the cytosol. 14-methyl-3-hydroxy-hexa-decanoyl-ACP hydro-lyase (EC 4.2.1.59), no gene assigned.
- 14-methyl-trans-hexa-dec-2-enoyl-ACP + H+ + NADH → 14-methyl-hexa-decanoyl-ACP + NAD+ in the cytosol. 14-methyl-trans-hexa-dec-2-enoyl-ACPNAD+ oxidoreductase (A-specific) (EC 1.3.1.9), encoded by LQRI_RS03735.
- H+ + NADH + trans-Dec-2-enoyl-[acyl-carrier protein] → Decanoyl-ACP (n-C10:0ACP) + NAD+ in the cytosol. enoyl-[acyl-carrier-protein] reductase (NADH) (n-C10:0) (EC 1.3.1.9), encoded by LQRI_RS03735.
- Decanoyl-ACP (n-C10:0ACP) + H+ + Malonyl-[acyl-carrier protein] → 3-Oxododecanoyl-[acyl-carrier protein] + acyl carrier protein + CO2 in the cytosol. 3-oxoacyl-[acyl-carrier-protein] synthase (n-C12:0) (EC 2.3.1.41), encoded by (LQRI_RS10685 or LQRI_RS06525 or LQRI_RS10695) and LQRI_RS06545.
- 3-Oxododecanoyl-[acyl-carrier protein] + H+ + NADPH ⇌ (R)-3-Hydroxydodecanoyl-[acyl-carrier protein] + NADP+ in the cytosol. 3-oxoacyl-[acyl-carrier-protein] reductase (n-C12:0) (EC 1.1.1.100), encoded by LQRI_RS04215 or LQRI_RS06535.
- 10-methyl-trans-undec-2-enoyl-ACP + H+ + NADH → 10-methyl-undecanoyl-ACP + NAD+ in the cytosol. 10-methyl-trans-undec-2-enoyl-ACPNAD+ oxidoreductase (A-specific) (EC 1.3.1.9), encoded by LQRI_RS03735.
- 10-methyl-undecanoyl-ACP + H+ + Malonyl-[acyl-carrier protein] → 12-methyl-3-oxo-tridecanoyl-ACP + acyl carrier protein + CO2 in the cytosol. 10-methyl-undecanoyl-ACPmalonyl-[acyl-carrier-protein] C-acyltransferase (decarboxylating) (EC 2.3.1.41), encoded by (LQRI_RS06525 or LQRI_RS10685 or LQRI_RS10695) and LQRI_RS06545.
- 12-methyl-3-oxo-tridecanoyl-ACP + H+ + NADPH ⇌ 12-methyl-3-hydroxy-tridecanoyl-ACP + NADP+ in the cytosol. 12-methyl-3-oxo-tridecanoyl-ACPNADP+ oxidoreductase (EC 1.1.1.100), encoded by LQRI_RS06535 or LQRI_RS04215.
- H+ + NADH + trans-Dodec-2-enoyl-[acyl-carrier protein] → Dodecanoyl-ACP (n-C12:0ACP) + NAD+ in the cytosol. enoyl-[acyl-carrier-protein] reductase (NADH) (n-C12:0) (EC 1.3.1.9), encoded by LQRI_RS03735.
- Dodecanoyl-ACP (n-C12:0ACP) + H+ + Malonyl-[acyl-carrier protein] → 3-Oxotetradecanoyl-[acyl-carrier protein] + acyl carrier protein + CO2 in the cytosol. 3-oxoacyl-[acyl-carrier-protein] synthase (n-C14:0) (EC 2.3.1.41), encoded by LQRI_RS06545 and (LQRI_RS06525 or LQRI_RS10685 or LQRI_RS10695).
- 3-Oxotetradecanoyl-[acyl-carrier protein] + H+ + NADPH ⇌ (R)-3-Hydroxytetradecanoyl-[acyl-carrier protein] + NADP+ in the cytosol. 3-oxoacyl-[acyl-carrier-protein] reductase (n-C14:0) (EC 1.1.1.100), encoded by LQRI_RS04215 or LQRI_RS06535.
- 12-methyl-trans-tridec-2-enoyl-ACP + H+ + NADH → 12-methyl-tridecanoyl-ACP + NAD+ in the cytosol. 12-methyl-trans-tridec-2-enoyl-ACPNAD+ oxidoreductase (A-specific) (EC 1.3.1.9), encoded by LQRI_RS03735.
- 12-methyl-tridecanoyl-ACP + H+ + Malonyl-[acyl-carrier protein] → 14-methyl-3-oxo-pentadecanoyl-ACP + acyl carrier protein + CO2 in the cytosol. 12-methyl-tridecanoyl-ACPmalonyl-[acyl-carrier-protein] C-acyltransferase (decarboxylating) (EC 2.3.1.41), encoded by LQRI_RS06545 and (LQRI_RS10685 or LQRI_RS06525 or LQRI_RS10695).
- 14-methyl-3-oxo-pentadecanoyl-ACP + H+ + NADPH ⇌ 14-methyl-3-hydroxy-pentadecanoyl-ACP + NADP+ in the cytosol. 14-methyl-3-oxo-pentadecanoyl-ACPNADP+ oxidoreductase (EC 1.1.1.100), encoded by LQRI_RS04215 or LQRI_RS06535.
- H+ + NADH + trans-Tetradec-2-enoyl-[acyl-carrier protein] → Myristoyl-ACP (n-C14:0ACP) + NAD+ in the cytosol. enoyl-[acyl-carrier-protein] reductase (NADH) (n-C14:0) (EC 1.3.1.9), encoded by LQRI_RS03735.
- H+ + Malonyl-[acyl-carrier protein] + Myristoyl-ACP (n-C14:0ACP) → 3-Oxohexadecanoyl-[acyl-carrier protein] + acyl carrier protein + CO2 in the cytosol. 3-oxoacyl-[acyl-carrier-protein] synthase (n-C16:0) (EC 2.3.1.41), encoded by LQRI_RS06545 and (LQRI_RS06525 or LQRI_RS10685 or LQRI_RS10695).
- 3-Oxohexadecanoyl-[acyl-carrier protein] + H+ + NADPH ⇌ R-3-hydroxypalmitoyl-[acyl-carrier protein] + NADP+ in the cytosol. 3-oxoacyl-[acyl-carrier-protein] reductase (n-C16:0) (EC 1.1.1.100), encoded by LQRI_RS06535 or LQRI_RS04215.
- 14-methyl-trans-pentadec-2-enoyl-ACP + H+ + NADH → 14-methyl-pentadecanoyl-ACP + NAD+ in the cytosol. 14-methyl-trans-pentadec-2-enoyl-ACPNAD+ oxidoreductase (A-specific) (EC 1.3.1.9), encoded by LQRI_RS03735.
- H+ + NADH + trans-Hexadec-2-enoyl-[acyl-carrier protein] → NAD+ + Palmitoyl-ACP (n-C16:0ACP) in the cytosol. enoyl-[acyl-carrier-protein] reductase (NADH) (n-C16:0) (EC 1.3.1.9), encoded by LQRI_RS03735.
- H+ + Malonyl-[acyl-carrier protein] + Palmitoyl-ACP (n-C16:0ACP) → 3-Oxooctadecanoyl-[acyl-carrier protein] + acyl carrier protein + CO2 in the cytosol. 3-oxoacyl-[acyl-carrier-protein] synthase (n-C18:0) (EC 2.3.1.41), encoded by LQRI_RS06545 and (LQRI_RS06525 or LQRI_RS10685 or LQRI_RS10695).
- 3-Oxooctadecanoyl-[acyl-carrier protein] + H+ + NADPH ⇌ (R)-3-Hydroxyoctadecanoyl-[acyl-carrier protein] + NADP+ in the cytosol. 3-oxoacyl-[acyl-carrier-protein] reductase (n-C18:0) (EC 1.1.1.100), encoded by LQRI_RS06535 or LQRI_RS04215.
- H+ + NADH + trans-octadec-2-enoyl-[acyl-carrier protein] → NAD+ + Octadecanoyl-ACP (n-C18:0ACP) in the cytosol. enoyl-[acyl-carrier-protein] reductase (NADH) (n-C18:0) (EC 1.3.1.9), encoded by LQRI_RS03735.
- But-2-enoyl-[acyl-carrier protein] + H+ + NADH → Butyryl-ACP (n-C4:0ACP) + NAD+ in the cytosol. enoyl-[acyl-carrier-protein] reductase (NADH) (n-C4:0) (EC 1.3.1.9), encoded by LQRI_RS03735.
- Butyryl-ACP (n-C4:0ACP) + H+ + Malonyl-[acyl-carrier protein] → 3-Oxohexanoyl-[acyl-carrier protein] + acyl carrier protein + CO2 in the cytosol. 3-oxoacyl-[acyl-carrier-protein] synthase (n-C6:0) (EC 2.3.1.41), encoded by (LQRI_RS10695 or LQRI_RS06525 or LQRI_RS10685) and LQRI_RS06545.
- 3-Oxohexanoyl-[acyl-carrier protein] + H+ + NADPH ⇌ (R)-3-Hydroxyhexanoyl-[acyl-carrier protein] + NADP+ in the cytosol. 3-oxoacyl-[acyl-carrier-protein] reductase (n-C6:0) (EC 1.1.1.100), encoded by LQRI_RS04215 or LQRI_RS06535.
- 4-methyl-trans-pent-2-enoyl-ACP + H+ + NADH → 4-methyl-pentanoyl-ACP + NAD+ in the cytosol. 4-methyl-trans-pent-2-enoyl-ACPNAD+ oxidoreductase (A-specific) (EC 1.3.1.9), encoded by LQRI_RS03735.
- 4-methyl-pentanoyl-ACP + H+ + Malonyl-[acyl-carrier protein] → 6-methyl-3-oxo-heptanoyl-ACP + acyl carrier protein + CO2 in the cytosol. 4-methyl-pentanoyl-ACPmalonyl-[acyl-carrier-protein] C-acyltransferase (decarboxylating) (EC 2.3.1.41), encoded by (LQRI_RS10695 or LQRI_RS06525 or LQRI_RS10685) and LQRI_RS06545.
- 6-methyl-3-oxo-heptanoyl-ACP + H+ + NADPH ⇌ 6-methyl-3-hydroxy-heptanoyl-ACP + NADP+ in the cytosol. 6-methyl-3-oxo-heptanoyl-ACPNADP+ oxidoreductase (EC 1.1.1.100), encoded by LQRI_RS04215 or LQRI_RS06535.
- H+ + NADH + trans-Hex-2-enoyl-[acyl-carrier protein] → Hexanoyl-ACP (n-C6:0ACP) + NAD+ in the cytosol. enoyl-[acyl-carrier-protein] reductase (NADH) (n-C6:0) (EC 1.3.1.9), encoded by LQRI_RS03735.
- H+ + Hexanoyl-ACP (n-C6:0ACP) + Malonyl-[acyl-carrier protein] → 3-Oxooctanoyl-[acyl-carrier protein] + acyl carrier protein + CO2 in the cytosol. 3-oxoacyl-[acyl-carrier-protein] synthase (n-C8:0) (EC 2.3.1.41), encoded by LQRI_RS06545 and (LQRI_RS10695 or LQRI_RS10685 or LQRI_RS06525).
- 3-Oxooctanoyl-[acyl-carrier protein] + H+ + NADPH ⇌ (R)-3-Hydroxyoctanoyl-[acyl-carrier protein] + NADP+ in the cytosol. 3-oxoacyl-[acyl-carrier-protein] reductase (n-C8:0) (EC 1.1.1.100), encoded by LQRI_RS04215 or LQRI_RS06535.
- 6-methyl-trans-hept-2-enoyl-ACP + H+ + NADH → 6-methyl-heptanoyl-ACP + NAD+ in the cytosol. 6-methyl-trans-hept-2-enoyl-ACPNAD+ oxidoreductase (A-specific) (EC 1.3.1.9), encoded by LQRI_RS03735.
- 6-methyl-heptanoyl-ACP + H+ + Malonyl-[acyl-carrier protein] → 8-methyl-3-oxo-nonanoyl-ACP + acyl carrier protein + CO2 in the cytosol. 6-methyl-heptanoyl-ACPmalonyl-[acyl-carrier-protein] C-acyltransferase (decarboxylating) (EC 2.3.1.41), encoded by (LQRI_RS10695 or LQRI_RS10685 or LQRI_RS06525) and LQRI_RS06545.
- 8-methyl-3-oxo-nonanoyl-ACP + H+ + NADPH ⇌ 8-methyl-3-hydroxy-nonanoyl-ACP + NADP+ in the cytosol. 8-methyl-3-oxo-nonanoyl-ACPNADP+ oxidoreductase (EC 1.1.1.100), encoded by LQRI_RS04215 or LQRI_RS06535.
- H+ + NADH + trans-Oct-2-enoyl-[acyl-carrier protein] → NAD+ + Octanoyl-ACP (n-C8:0ACP) in the cytosol. enoyl-[acyl-carrier-protein] reductase (NADH) (n-C8:0) (EC 1.3.1.9), encoded by LQRI_RS03735.
- H+ + Malonyl-[acyl-carrier protein] + Octanoyl-ACP (n-C8:0ACP) → 3-Oxodecanoyl-[acyl-carrier protein] + acyl carrier protein + CO2 in the cytosol. 3-oxoacyl-[acyl-carrier-protein] synthase (n-C10:0) (EC 2.3.1.41), encoded by (LQRI_RS10685 or LQRI_RS06525 or LQRI_RS10695) and LQRI_RS06545.
- 3-Oxodecanoyl-[acyl-carrier protein] + H+ + NADPH ⇌ (R)-3-Hydroxydecanoyl-[acyl-carrier protein] + NADP+ in the cytosol. 3-oxoacyl-[acyl-carrier-protein] reductase (n-C10:0) (EC 1.1.1.100), encoded by LQRI_RS04215 or LQRI_RS06535.
- 8-methyl-trans-non-2-enoyl-ACP + H+ + NADH → 8-methyl-nonanoyl-ACP + NAD+ in the cytosol. 8-methyl-trans-non-2-enoyl-ACPNAD+ oxidoreductase (A-specific) (EC 1.3.1.9), encoded by LQRI_RS03735.
- 8-methyl-nonanoyl-ACP + H+ + Malonyl-[acyl-carrier protein] → 10-methyl-3-oxo-undecanoyl-ACP + acyl carrier protein + CO2 in the cytosol. 8-methyl-nonanoyl-ACPmalonyl-[acyl-carrier-protein] C-acyltransferase (decarboxylating) (EC 2.3.1.41), encoded by LQRI_RS06545 and (LQRI_RS06525 or LQRI_RS10685 or LQRI_RS10695).
- 10-methyl-3-oxo-undecanoyl-ACP + H+ + NADPH ⇌ 10-methyl-3-hydroxy-undecanoyl-ACP + NADP+ in the cytosol. 10-methyl-3-oxo-undecanoyl-ACPNADP+ oxidoreductase (EC 1.1.1.100), encoded by LQRI_RS04215 or LQRI_RS06535.
- (S)-3-hydroxybutanoyl-CoA(4-) ⇌ crotonoyl-CoA(4-) + H2O in the cytosol. 3-hydroxyacyl-CoA dehydratase (3-hydroxybutanoyl-CoA) (EC 4.2.1.17), encoded by LQRI_RS11790.
- 2-Methylprop-2-enoyl-CoA + H2O → (S)-3-Hydroxyisobutyryl-CoA in the cytosol. 3-hydroxyacyl-CoA dehydratase (3-hydroxyisobutyryl-CoA) (EC 4.2.1.17), encoded by LQRI_RS11790.
- (S)-3-Hydroxyoctanoyl-CoA ⇌ H2O + trans-Oct-2-enoyl-CoA in the cytosol. 3-hydroxyacyl-CoA dehydratase (3-hydroxyoctanoyl-CoA) (EC 4.2.1.17), encoded by LQRI_RS11790.
- (S)-3-Hydroxydecanoyl-CoA ⇌ trans-Dec-2-enoyl-CoA + H2O in the cytosol. 3-hydroxyacyl-CoA dehydratase (3-hydroxydecanoyl-CoA) (EC 4.2.1.17), encoded by LQRI_RS11790.
- (S)-3-Hydroxydodecanoyl-CoA ⇌ trans-Dodec-2-enoyl-CoA + H2O in the cytosol. 3-hydroxyacyl-CoA dehydratase (3-hydroxydodecanoyl-CoA) (EC 4.2.1.17), encoded by LQRI_RS11790.
- (S)-3-Hydroxytetradecanoyl-CoA ⇌ H2O + trans-Tetradec-2-enoyl-CoA in the cytosol. 3-hydroxyacyl-CoA dehydratase (3-hydroxytetradecanoyl-CoA) (EC 4.2.1.17), encoded by LQRI_RS11790.
- (S)-3-Hydroxyhexadecanoyl-CoA ⇌ H2O + trans-Hexadec-2-enoyl-CoA in the cytosol. 3-hydroxyacyl-CoA dehydratase (3-hydroxyhexadecanoyl-CoA) (EC 4.2.1.17), encoded by LQRI_RS11790.
- 2-methylcrotonoyl-CoA(4-) + H2O ⇌ (2S,3S)-3-hydroxy-2-methylbutanoyl-CoA(4-) in the cytosol. 2-Methylprop-2-enoyl-CoA (2-Methylbut-2-enoyl-CoA) (EC 4.2.1.17), encoded by LQRI_RS11790.
- ATP + CoA + tetradecanoate (n-C14:0) → AMP + Diphosphate + Tetradecanoyl-CoA (n-C14:0CoA) in the cytosol. Fatty-Acid- Coenzyme A Ligase (Tetradecanoate) (EC 6.2.1.3), encoded by LQRI_RS10680 or LQRI_RS03515 or LQRI_RS05240 or LQRI_RS10125 or LQRI_RS13115.
- ATP + CoA + Hexadecanoate (n-C16:0) → AMP + Palmitoyl-CoA (n-C16:0CoA) + Diphosphate in the cytosol. C160 Fatty Acid Activation (EC 6.2.1.3), encoded by LQRI_RS10680 or LQRI_RS03515 or LQRI_RS05240 or LQRI_RS13115 or LQRI_RS10125.
- ATP + CoA + Hexadecenoate (n-C16:1) ⇌ AMP + Hexadecenoyl-CoA (n-C16:1CoA) + Diphosphate in the cytosol. Fatty-Acid- Coenzyme A Ligase (Hexadecenoate), encoded by LQRI_RS05240 or LQRI_RS03515 or LQRI_RS10125 or LQRI_RS13115 or LQRI_RS10680.
- ATP + CoA + octadecanoate (n-C18:0) → AMP + Diphosphate + Stearoyl-CoA (n-C18:0CoA) in the cytosol. C180 Fatty Acid Activation (EC 6.2.1.3), encoded by LQRI_RS10680 or LQRI_RS13115 or LQRI_RS10125 or LQRI_RS03515 or LQRI_RS05240.
- ATP + CoA + octadecenoate (n-C18:1) → AMP + Octadecenoyl-CoA (n-C18:1CoA) + Diphosphate in the cytosol. C181 Fatty Acid Activation (EC 6.2.1.3), encoded by LQRI_RS05240 or LQRI_RS03515 or LQRI_RS10125 or LQRI_RS13115 or LQRI_RS10680.
- ATP + CoA + Fatty acid (Anteiso-C15:0) ⇌ fa4coa,Anteiso-C15:0 CoA Anteisopentadecanoyl-CoA + AMP + Diphosphate in the cytosol. fatty-acid--CoA ligase (ANTEISO15) (EC 6.2.1.3), encoded by LQRI_RS10125 or LQRI_RS13115 or LQRI_RS03515 or LQRI_RS05240 or LQRI_RS10680.
- ATP + CoA + Fatty acid (Anteiso-C17:0) ⇌ fa12coa,Anteiso-C17:0 CoA Anteisoheptadecanoyl-CoA + AMP + Diphosphate in the cytosol. fatty-acid--CoA ligase (ANTEISO17) (EC 6.2.1.3), encoded by LQRI_RS10680 or LQRI_RS13115 or LQRI_RS10125 or LQRI_RS05240 or LQRI_RS03515.
- ATP + CoA + Fatty acid (Iso-C14:0) ⇌ AMP + fa1coa,Iso-C14:0 CoA Isotetradecanoyl-CoA + Diphosphate in the cytosol. fatty-acid--CoA ligase (ISO14) (EC 6.2.1.3), encoded by LQRI_RS10680 or LQRI_RS03515 or LQRI_RS05240 or LQRI_RS13115 or LQRI_RS10125.
- ATP + CoA + Fatty acid (Iso-C15:0) ⇌ AMP + fa3coa,Iso-C15:0 CoA Isopentadecanoyl-CoA + Diphosphate in the cytosol. fatty-acid--CoA ligase (ISO15) (EC 6.2.1.3), encoded by LQRI_RS03515 or LQRI_RS05240 or LQRI_RS10125 or LQRI_RS13115 or LQRI_RS10680.
- ATP + CoA + Fatty acid (iso-C16:0) ⇌ AMP + fa6coa,Iso-C16:0 CoA Isohexadecanoyl-CoA + Diphosphate in the cytosol. fatty-acid--CoA ligase (ISO16) (EC 6.2.1.3), encoded by LQRI_RS03515 or LQRI_RS05240 or LQRI_RS10125 or LQRI_RS13115 or LQRI_RS10680.
- ATP + CoA + Fatty acid (Iso-C17:0) ⇌ AMP + fa11coa, Iso-C17:0 CoA Isoheptadecanoyl-CoA + Diphosphate in the cytosol. fatty-acid--CoA ligase (ISO17) (EC 6.2.1.3), encoded by LQRI_RS03515 or LQRI_RS05240 or LQRI_RS10125 or LQRI_RS13115 or LQRI_RS10680.
- Acetyl-ACP + H+ + Malonyl-[acyl-carrier protein] → acyl carrier protein + Acetoacetyl-ACP + CO2 in the cytosol. beta-ketoacyl-ACP synthase (EC 2.3.1.41), encoded by LQRI_RS06545 and (LQRI_RS06525 or LQRI_RS10685 or LQRI_RS10695).
- Acetoacetyl-ACP + H+ + NADPH ⇌ (3R)-3-Hydroxyacyl-[acyl-carrier protein] + NADP+ in the cytosol. 3-oxoacyl-[acyl-carrier-protein] reductase (n-C4:0) (EC 1.1.1.100), encoded by LQRI_RS04215 or LQRI_RS06535.

Genes: LQRI_RS04215, LQRI_RS06535, LQRI_RS10685, LQRI_RS06525, LQRI_RS10695, LQRI_RS06545, LQRI_RS03735, LQRI_RS11790, LQRI_RS10680, LQRI_RS03515, LQRI_RS05240, LQRI_RS10125, LQRI_RS13115

Subsystem: Fatty acid synthesis